One subsystem of AGORA2 Salmonella enterica subsp enterica serovar Enteritidis str 2010 1237, a genome-scale metabolic model of Salmonella enterica subsp enterica serovar Enteritidis str 2010 1237, version 2.01: 11 reactions and 17 genes.

reaction | equation | compartment | EC | gene rule | PMID
S Propane 1 2 diol dehydratase | (S)-propane-1,2-diol => H2O + Propanal | cytosol | 4.2.1.28 | YOU_RS0113485 or YOU_RS0113495 or YOU_RS0113490 | -
Acetoacetyl Coenzyme A:Acetate Coa-Transferase | Acetoacetate + ATP + CoA => Acetoacetyl-CoA + AMP + Diphosphate | cytosol | 6.2.1.16 | unknown gene and YOU_RS0112095 | -
2-Oxobutanoate formate lyase | 2-Oxobutanoate + CoA => Formate + Propanoyl-CoA | cytosol | 2.3.1.54 | (YOU_RS0110725 or YOU_RS0115600 or YOU_RS0111195 or YOU_RS0116460) or YOU_RS0115600 | -
2-Methylcitrate Synthase | H2O + Oxaloacetate + Propanoyl-CoA => 2-methylcitrate(3-) + CoA + H+ | cytosol | 2.3.3.5 | YOU_RS0101855 | -
2-methylcitrate dehydratase | 2-methylcitrate(3-) => (Z)-but-2-ene-1,2,3-tricarboxylate + H2O | cytosol | 4.2.1.79 | YOU_RS0101850 | -
2-methylisocitrate dehydratase | (Z)-but-2-ene-1,2,3-tricarboxylate + H2O => (2S,3R)-3-hydroxybutane-1,2,3-tricarboxylate | cytosol | 4.2.1.99 | - | -
methylisocitrate lyase | (2S,3R)-3-hydroxybutane-1,2,3-tricarboxylate <=> Pyruvate + Succinate | cytosol | 4.1.3.30 | YOU_RS0101860 | -
Phosphate acetyltransferase | phosphate + Propanoyl-CoA => CoA + Propanoyl phosphate | cytosol | 2.3.1.8 | YOU_RS0121180 | -
Propionate kinase | ADP + Propanoyl phosphate <=> ATP + Propionate | cytosol | 2.7.2.1 | (YOU_RS0115605 or YOU_RS0121175) or YOU_RS0115605 or YOU_RS0113570 | -
Acetate Coenzyme A Ligase (ADP-Forming) | ATP + CoA + Propionate => ADP + phosphate + Propanoyl-CoA | cytosol | 6.2.1.13 | YOU_RS0106440 and YOU_RS0101845 | -
Acetyl Coenzyme A Synthase (Propionate) | ATP + CoA + Propionate => AMP + Propanoyl-CoA + Diphosphate | cytosol | 6.2.1.17 | YOU_RS0101845 | -

Subsystem: Propanoate metabolism